D-Glutamine and D-glutamate metabolism in Oscillibacter sp. CAG:241_62_21
Subsystem of 1897012.0 (lanl/friendlyNets), a genome-scale metabolic model of Oscillibacter sp. CAG:241_62_21. It holds 3 reactions and 3 genes.
The model file names no subsystems; reactions are grouped by the subsystem or pathway that their identifiers have in BiGG, VMH, KEGG or MetaCyc, so a group may be only a fragment of its pathway.

1. UDP-N-acetylmuramate:L-alanine ligase (ADP-forming), EC 6.3.2.8
   UDP-MurNAc + ATP + L-Alanine -> UDP-N-acetylmuramoyl-L-alanine + ADP + Phosphate + H+  (cytosol)
   Genes: OLA51621.1

2. UDP-N-acetylmuramoyl-L-alanine:D-glutamate ligase(ADP-forming), EC 6.3.2.9
   D-Glutamate + ATP + UDP-N-acetylmuramoyl-L-alanine -> ADP + Phosphate + H+ + UDP-N-acetylmuramoyl-L-alanyl-D-glutamate  (cytosol)
   Genes: OLA51025.1

3. glutamate racemase, EC 5.1.1.3
   L-Glutamate <-> D-Glutamate  (cytosol)
   Genes: OLA49033.1